nicotine degradation II (pyrrolidine pathway) in Bacteroides ovatus
Subsystem of Generated by homology with MetaCyc database (JunGeng/Microbiota-D3), a genome-scale metabolic model of Bacteroides ovatus. It holds 3 reactions and 2 genes.

1. pesudooxynicotine oxidase;pseudooxynicotine oxidase (RXN-13088), EC 1.4.3.24
   pseudooxynicotine + oxygen + H2O -> 4-oxo-4-(pyridin-3-yl)butanal + hydrogen peroxide + methylamine  (system)
   Genes: Bovatus_RS12145 or ltrA

2. 3-succinoylsemialdehyde-pyridine dehydrogenase (RXN-13089), EC 1.2.1.83
   4-oxo-4-(pyridin-3-yl)butanal + NADP+ + H2O -> 4-oxo-4-(3-pyridyl)-butanoate + NADPH + 2 H+  (system)
   Genes: Bovatus_RS12145 or ltrA

3. nicotine dehydrogenase (RXN-13076)
   an oxidized electron carrier + (S)-nicotine -> N-methylmyosmine + A(H2)  (system)
   Genes: Bovatus_RS12145 or ltrA
   Evidence: PMID 19060159